One subsystem of 314723.4 (emmamglass/PATHGENN), a genome-scale metabolic model of Borrelia hermsii DAH: 4 reactions and 1 gene.
The model file names no subsystems; reactions are grouped by the subsystem or pathway that their identifiers have in BiGG, VMH, KEGG or MetaCyc, so a group may be only a fragment of its pathway.
Gene identifiers with a prefix, such as hhy:Halhy_6584, appear to be sequence matches in KEGG and can belong to other species.

- NADP + Episterol ⇌ NADPH + 5-Dehydroepisterol + H+ in the cytosol. 5alpha-cholest-7-en-3beta-ol, NAD(P)H:oxygen 5-oxidoreductase (EC 1.14.21.6), encoded by hhy:Halhy_6584.
- Episterol ⇌ 2 H+ + 5-Dehydroepisterol in the cytosol. R07491 (EC 1.14.21.6, 1.3.3.-), encoded by hhy:Halhy_6584.
- delta7-Avenasterol ⇌ 5-Dehydroavenasterol + 2 H+ in the cytosol. rxn07317 (EC 1.14.21.6), encoded by hhy:Halhy_6584.
- O2 + Lathosterol + NADPH + H+ → Provitamin D3 + 2 H2O + NADP in the cytosol. Delta7-Sterol-C5(6)-Desaturase (EC 1.14.21.6), encoded by hhy:Halhy_6584.

Subsystem: Steroid biosynthesis